toxoflavin biosynthesis in an organism or community that the file does not name
Subsystem of A_muciniphila_BAA835 (cumbof/muODE), a genome-scale metabolic model of an organism or community that the file does not name. It holds 4 reactions and 2 genes.

1. GTP 7,8-8,9-dihydrolase (diphosphate-forming), EC 3.5.4.25
   3 H2O + GTP => PPi + 3 H+ + Formate + 2,5-Diamino-6-(5'-phosphoribosylamino)-4-pyrimidineone  (cytosol)
   Genes: NC_010655_1_425

2. 2,5-Diamino-6-hydroxy-4-(5-phosphoribosylamino)-pyrimidine 2-aminohydrolase, EC 3.5.4.26
   H2O + H+ + 2,5-Diamino-6-(5'-phosphoribosylamino)-4-pyrimidineone => NH3 + 5-Amino-6--5-phosphoribosylaminouracil  (cytosol)
   Genes: NC_010655_1_817

3. 5-amino-6-(5-phosphoribitylamino)uracil:NADP+ 1'-oxidoreductase, EC 1.1.1.193
   NADP + 5-Amino-6--5-phosphoribitylaminouracil <=> H+ + NADPH + 5-Amino-6--5-phosphoribosylaminouracil  (cytosol)
   Genes: NC_010655_1_817

4. 2,5-diamino-6-ribitylamino-4(3H)-pyrimidinone 5'-phosphate deaminase, EC 3.5.4.26
   H2O + H+ + 2,5-diamino-6-ribitylamino-4(3H)-pyrimidinone 5'-phosphate => NH3 + 5-Amino-6--5-phosphoribitylaminouracil  (cytosol)
   Genes: NC_010655_1_817